One subsystem of batch_ecHMR2 (SysBioChalmers/EnzymeConstrained_humanModels), a genome-scale metabolic model of Homo sapiens: 22 reactions and 49 genes.

- 2-oxoadipate + CoA + NAD+ → CO2 + glutaryl-CoA + H+ + NADH in the mitochondria. HMR_4239, encoded by DLSTP1 or DLD or OGDH or PDHX or DLST or DHTKD1 or OGDHL.
- 2-oxoadipate + lipoamide → CO2 + S-glutaryldihydrolipoamide in the mitochondria. HMR_4599, encoded by OGDH or DHTKD1 or OGDHL.
- CoA + S-glutaryldihydrolipoamide → dihydrolipoamide + glutaryl-CoA in the mitochondria. HMR_6415, encoded by DLSTP1 or DLST.
- H2O + NAD+ + saccharopine → 2-aminoadipate 6-semialdehyde + glutamate + H+ + NADH in the mitochondria. HMR_4667, encoded by AASS or SCCPDH.
- lysine → [protein]-L-lysine + H2O in the cytosol. HMR_6974, no gene assigned.
- [protein]-L-lysine + SAM → [protein]-N6-methyl-L-lysine + SAH in the cytosol. HMR 6975, encoded by KMT2E or KMT2C or SETD1A or SUV39H1 or DOT1L or ENSG00000105663 or NSD2 or KMT5B or ASH1L or KMT2A or KMT5C or SETDB2 or SETD1B or SETDB1 or SETD7 or NSD3 or SUV39H2 or NSD1 or KMT2D or SETMAR or EHMT1 or SETD2 or KMT5A or SMYD3 or EHMT2.
- [protein]-N6-methyl-L-lysine + SAM → [protein]-N6,N6-dimethyl-L-lysine + SAH in the cytosol. S-Adenosyl-L-Methionine:Cytochrome-C-L-Lysine N6-Methyltransferase, encoded by KMT2E or KMT2C or SETD1A or SUV39H1 or DOT1L or ENSG00000105663 or NSD2 or KMT5B or ASH1L or KMT2A or KMT5C or SETDB2 or SETD1B or SETDB1 or SETD7 or NSD3 or SUV39H2 or NSD1 or KMT2D or SETMAR or EHMT1 or SETD2 or KMT5A or SMYD3 or EHMT2.
- [protein]-N6,N6-dimethyl-L-lysine + H+ + SAM → [protein]-N6,N6,N6-trimethyl-L-lysine + SAH in the cytosol. S-Adenosyl-L-Methionine:Cytochrome-C-L-Lysine N6-Methyltransferase, encoded by KMT2E or KMT2C or SETD1A or SUV39H1 or DOT1L or ENSG00000105663 or NSD2 or KMT5B or ASH1L or KMT2A or KMT5C or SETDB2 or SETD1B or SETDB1 or SETD7 or NSD3 or SUV39H2 or NSD1 or KMT2D or SETMAR or EHMT1 or SETD2 or KMT5A or SMYD3 or EHMT2.
- [protein]-N6,N6,N6-trimethyl-L-lysine + H2O → 2 H+ + N6,N6,N6-trimethyl-L-lysine in the cytosol. Signal Peptidase I, encoded by SPCS1 or SPCS2 or SPCS3 or SEC11A or SEC11C.
- [protein]-L-lysine + AKG + 2 H+ + O2 → CO2 + H2O + procollagen-5-hydroxy-L-lysine + succinate in the cytosol. HMR_6983, encoded by PLOD1 or PLOD3 or PLOD2 or CERCAM.
- procollagen-5-hydroxy-L-lysine + UDP-galactose → 5-(D-galactosyloxy)-L-lysine-procollagen + UDP in the cytosol. HMR_6984, encoded by PLOD3 or COLGALT1 or COLGALT2.
- H2O + lysine + O2 → 6-amino-2-oxohexanoate + H2O2 + NH3 in the peroxisome. HMR_8017, no gene assigned.
- 6-amino-2-oxohexanoate → delta1-piperideine-2-carboxylate + H2O in the peroxisome. HMR_8018, no gene assigned.
- delta1-piperideine-2-carboxylate + H+ + NADH → L-pipecolate + NAD+ in the peroxisome. HMR_8019, no gene assigned.
- [protein]-L-lysine + SAM → histone-N6-methyl-L-lysine + SAH in the nucleus. HMR_8025, encoded by KMT2E or KMT2C or SETD1A or SUV39H1 or DOT1L or ENSG00000105663 or EZH2 or EZH1 or NSD2 or KMT5B or ASH1L or KMT2A or KMT5C or SETDB2 or SETD1B or SETDB1 or SETD7 or NSD3 or SUV39H2 or NSD1 or KMT2D or SETMAR or EHMT1 or SETD2 or KMT5A or EHMT2 or EHMT2.
- histone-N6-methyl-L-lysine + SAH → histone-L-lysine + SAM in the nucleus. HMR_4241, encoded by KMT2E or KMT2C or SETD1A or SUV39H1 or DOT1L or ENSG00000105663 or EZH2 or EZH1 or NSD2 or KMT5B or ASH1L or KMT2A or KMT5C or SETDB2 or SETD1B or SETDB1 or SETD7 or NSD3 or SUV39H2 or NSD1 or KMT2D or SETMAR or EHMT1 or SETD2 or KMT5A or SMYD3 or EHMT2.
- histone-L-lysine + SAM → histone-N6-methyl-L-lysine + SAH in the nucleus. (reversible), encoded by KMT2E or KMT2C or SETD1A or SUV39H1 or DOT1L or ENSG00000105663 or EZH2 or EZH1 or NSD2 or KMT5B or ASH1L or KMT2A or KMT5C or SETDB2 or SETD1B or SETDB1 or SETD7 or NSD3 or SUV39H2 or NSD1 or KMT2D or SETMAR or EHMT1 or SETD2 or KMT5A or SMYD3 or EHMT2.
- histone-N6-methyl-L-lysine + SAM → [protein]-N6,N6-dimethyl-L-lysine + SAH in the nucleus. HMR_8026, encoded by KMT2E or KMT2C or SETD1A or SUV39H1 or DOT1L or ENSG00000105663 or EZH2 or EZH1 or NSD2 or KMT5B or ASH1L or KMT2A or KMT5C or SETDB2 or SETD1B or SETDB1 or SETD7 or NSD3 or SUV39H2 or NSD1 or KMT2D or SETMAR or EHMT1 or SETD2 or KMT5A or EHMT2 or EHMT2.
- [protein]-N6,N6-dimethyl-L-lysine + SAM → [protein]-N6,N6,N6-trimethyl-L-lysine + SAH in the nucleus. HMR_8027, encoded by KMT2E or KMT2C or SETD1A or SUV39H1 or DOT1L or ENSG00000105663 or EZH2 or EZH1 or NSD2 or KMT5B or ASH1L or KMT2A or KMT5C or SETDB2 or SETD1B or SETDB1 or SETD7 or NSD3 or SUV39H2 or NSD1 or KMT2D or SETMAR or EHMT1 or SETD2 or KMT5A or EHMT2 or EHMT2.
- [protein]-N6,N6,N6-trimethyl-L-lysine + H2O → H+ + N6,N6,N6-trimethyl-L-lysine + peptide sans lysine in the endoplasmic reticulum. HMR_8029, encoded by SPCS1 or SPCS2 or SPCS3 or SEC11A or SEC11C.
- 1-piperideine-6-carboxylate + H2O → 2-aminoadipate 6-semialdehyde in the cytosol. HMR_4740, encoded by MOXD1 or DBH.
- 2-aminoadipate 6-semialdehyde → 1-piperideine-6-carboxylate + H2O in the cytosol. (reversible), encoded by MOXD1 or DBH.

Genes: DLSTP1, DLD, OGDH, PDHX, DLST, DHTKD1, OGDHL, KMT2E, KMT2C, SETD1A, SUV39H1, DOT1L, ENSG00000105663, EZH2, EZH1, NSD2, KMT5B, ASH1L, KMT2A, KMT5C, SETDB2, SETD1B, SETDB1, SETD7, NSD3, SUV39H2, NSD1, KMT2D, SETMAR, EHMT1, SETD2, KMT5A, SMYD3, EHMT2, AASS, SCCPDH, MOXD1, DBH, SPCS1, SPCS2, SPCS3, SEC11A, SEC11C, PLOD1, PLOD3, PLOD2, CERCAM, COLGALT1, COLGALT2

Subsystem: Lysine metabolism